One subsystem of AGORA2 Escherichia coli O104 H4 str 11 02281, a genome-scale metabolic model of Escherichia coli O104 H4 str 11 02281, version 2.01: 44 reactions and 65 genes.

- 1-Pyrroline-4-hydroxy-2-carboxylate + H2O + H+ <-> 2,5-Dioxopentanoate + Ammonium in the cytosol. 1-Pyrroline-4-hydroxy-2-carboxylate aminohydrolase (decyclizing) (EC 3.5.4.22), encoded by BAE61_RS18795.
- 5-Deoxyadenosine + H2O -> 5-deoxyribose + Adenine in the cytosol. 5-deoxyadenosine nuclosidase, no gene assigned.
- trans-Aconitate + S-Adenosyl-L-methionine -> E-3-carboxy-2-pentenedioate 6-methyl ester + S-Adenosyl-L-homocysteine in the cytosol. Trans-aconitate methyltransferase (EC 2.1.1.144), encoded by BAE61_RS11180 or WP_001286556.1.
- S-Adenosyl-L-methionine + [Myeline basic protein] L-arginine <-> S-Adenosyl-L-homocysteine + H+ + [Myeline basic protein] N(omega)-methyl-L-arginine in the cytosol. S-Adenosyl-L-methionine:[myelin-basic-protein]-arginine N-omega methyltransferase, encoded by WP_000096011.1.
- N(2)-acetyl-L-ornithine + 2-Oxoglutarate <-> 2-acetamido-5-oxopentanoate + L-glutamate in the cytosol. acetylornithine transaminase (EC 2.6.1.11), encoded by 1240772.3.2763_7.peg.
- ATP + L-glutamate -> ADP + L-Glutamate 5-phosphate in the cytosol. glutamate 5-kinase (EC 2.7.2.11), encoded by 1240772.3.3602.peg.
- L-Glutamate 5-phosphate + H+ + NADPH <-> L-Glutamate 5-semialdehyde + NADP+ + phosphate in the cytosol. Glutamate-5-semialdehyde dehydrogenase, reversible (EC 1.2.1.41), encoded by 1240772.3.3603.peg.
- N(2)-acetyl-L-ornithine + L-glutamate <-> N-acetyl-L-glutamate(2-) + Ornithine in the cytosol. ornithine transacetylase (EC 2.3.1.35), encoded by 1240772.3.2762.peg.
- N-acetyl-L-glutamate(2-) + ATP -> N-acetyl-L-gamma-glutamyl phosphate(3-) + ADP in the cytosol. acetylglutamate kinase (EC 2.7.2.8), encoded by (BAE61_RS13765 or WP_001295507.1) or (WP_001295507.1 or BAE61_RS13765).
- 4-Aminobutanoate + L-arginine <-> 4-Guanidinobutanoate + Ornithine in the cytosol. L-Arginine:glycine amidinotransferase, encoded by WP_000130189.1 or BAE61_RS21155 or BAE61_RS13705 or BAE61_RS01745 or BAE61_RS16655.
- 4-Guanidinobutanoate + H2O <-> 4-Aminobutanoate + Urea in the cytosol. 4-Guanidinobutanoate amidinohydrolase, encoded by WP_001295686.1 or BAE61_RS18430.
- S-Adenosyl-L-methionine + H+ -> S-Adenosylmethioninamine + CO2 in the cytosol. Adenosylmethionine Decarboxylase (EC 4.1.1.50), encoded by BAE61_RS17215.
- Allophanate + H2O + 3 H+ -> 2 CO2 + 2 Ammonium in the cytosol. allophanate hydrolase (EC 3.5.1.54), encoded by BAE61_RS20195 and BAE61_RS20200.
- 4-Guanidinobutanamide + H2O -> 4-Guanidinobutanoate + Ammonium in the cytosol. amidase (EC 3.5.1.4), encoded by BAE61_RS17850.
- H2O + 2-Phenylacetamide -> Ammonium + phenylacetate in the cytosol. amidase (EC 3.5.1.4), encoded by BAE61_RS17850.
- Acetamide + H2O -> Acetate + Ammonium in the cytosol. amidase (EC 3.5.1.4), encoded by BAE61_RS17850.
- Acrylamide + H2O -> acrylate + Ammonium in the cytosol. amidase (EC 3.5.1.4), encoded by BAE61_RS17850.
- L-arginine + H+ -> agmatinium(2+) + CO2 in the cytosol. arginine decarboxylase (EC 4.1.1.19), encoded by BAE61_RS14590 or BAE61_RS04220 or (WP_000978647.1 or WP_001295380.1).
- agmatinium(2+) + H2O -> Putrescine + Urea in the cytosol. agmatinase (EC 3.5.3.11), encoded by BAE61_RS04210 or WP_000105559.1.
- Putrescine + Spermidine <-> trimethylenediaminium + Homospermidine in the cytosol. Spermidine:putrescine 4-aminobutyltransferase, encoded by BAE61_RS13660 or WP_001297633.1.
- 2 Putrescine <-> Homospermidine + Ammonium in the cytosol. Putrescine:putrescine 4-aminobutyltransferase (ammonia-forming), encoded by BAE61_RS13660 or WP_001297633.1.
- 2-Oxoglutarate + Putrescine -> 4-Aminobutanal + L-glutamate in the cytosol. Putrescine Transaminase (EC 2.6.1.29), encoded by BAE61_RS05400 or WP_001297164.1.
- L-arginine <-> D-arginine in the cytosol. Arginine racemase, encoded by BAE61_RS13120 or BAE61_RS27385.
- L-arginine + Succinyl-CoA -> CoA + H+ + N2-Succinyl-L-arginine in the cytosol. Arginine succinyltransferase (EC 2.3.1.109), encoded by BAE61_RS23300 or WP_000989416.1.
- 2 H2O + 2 H+ + N2-Succinyl-L-arginine -> CO2 + 2 Ammonium + N2-Succinyl-L-ornithine in the cytosol. Succinylarginine dihydrolase (EC 2.6.1.69), encoded by WP_000995007.1 or BAE61_RS23290.
- 2-Oxoglutarate + N2-Succinyl-L-ornithine -> L-glutamate + N2-Succinyl-L-glutamate 5-semialdehyde in the cytosol. Succinylornithine transaminase (EC 2.6.1.81), encoded by BAE61_RS23305.
- H2O + NAD+ + N2-Succinyl-L-glutamate 5-semialdehyde -> 2 H+ + NADH + N2-Succinyl-L-glutamate in the cytosol. Succinylglutamic semialdehyde dehydrogenase (EC 1.2.1.71), encoded by BAE61_RS23295.
- H2O + N2-Succinyl-L-glutamate -> L-glutamate + Succinate in the cytosol. Succinylglutamate desuccinylase (EC 3.5.1.96), encoded by (BAE61_RS23285 or WP_000368485.1) or (WP_000368485.1 or BAE61_RS23285).
- ATP + CO2 + Ammonium -> ADP + Carbamoyl phosphate + 2 H+ in the cytosol. Carbamate kinase, encoded by BAE61_RS18340 or WP_000661649.1 or BAE61_RS19345 or WP_000855388.1.
- N(2)-acetyl-L-ornithine + Carbamoyl phosphate -> N-Acetyl-L-citrulline + phosphate in the cytosol. N-acetylornithine carbamoyltransferase (EC 2.1.3.9), encoded by BAE61_RS01750 or WP_000098614.1 or WP_000087298.1 or BAE61_RS04200.
- creatinine + H2O + H+ <-> N-Methylhydantoin + Ammonium in the cytosol. Creatinine iminohydrolase, encoded by BAE61_RS10090 or WP_001176295.1.
- 2-Oxoglutarate + erythro-4-hydroxy-L-glutamate(1-) -> 4-hydroxy-2-oxoglutarate(2-) + L-glutamate in the cytosol. L-Erythro-4-Hydroxyglutamate:2-Oxoglutarate Aminotransferase (EC 2.6.1.1), encoded by WP_000462687.1 or BAE61_RS21685.
- 4-hydroxy-2-oxoglutarate(2-) <-> glyoxylate + Pyruvate in the cytosol. 2-dehydro-3-deoxy-phosphogluconate aldolase (EC 4.1.2.14), encoded by (BAE61_RS23865 and BAE61_RS23865) or BAE61_RS23865.
- gamma-glutamyl-gamma-butyraldehyde + H2O + NADP+ <-> gamma-glutamyl-gamma aminobutyric acid + 2 H+ + NADPH in the cytosol. gamma-glutamyl-gamma aminobutyric acid dehydrogenase (EC 1.2.1.-), encoded by BAE61_RS10225 or (WP_001289162.1 or WP_000799956.1 or BAE61_RS07175).
- gamma-glutamyl-gamma-butyraldehyde + H2O + NAD+ <-> gamma-glutamyl-gamma aminobutyric acid + 2 H+ + NADH in the cytosol. Gamma-glutamyl-gamma aminobutyric acid dehydrogenase, NAD (EC 1.2.1.-), encoded by BAE61_RS10225 or (WP_001289162.1 or WP_000799956.1 or BAE61_RS07175).
- 5-Methylthioadenosine + H2O -> 5-Methylthio-D-ribose + Adenine in the cytosol. methylthioadenosine nucleosidase (EC 3.2.2.16), encoded by BAE61_RS17415 and BAE61_RS17415.
- NADP+ + L-proline <-> 1-Pyrroline-5-carboxylate + 2 H+ + NADPH in the cytosol. L-ProlineNADP+ 5-oxidoreductase (EC 1.5.1.2), encoded by WP_001295331.1 or BAE61_RS18650.
- NAD+ + L-proline -> 1-Pyrroline-5-carboxylate + 2 H+ + NADH in the cytosol. L-ProlineNAD+ 5-Oxidoreductase (EC 1.5.1.2, 1.5.99.8), encoded by WP_001295331.1 or BAE61_RS18650.
- FAD + L-proline -> 1-Pyrroline-5-carboxylate + FADH2 + H+ in the cytosol. Proline Dehydrogenase (EC 1.5.-.-, 1.5.99.8), encoded by BAE61_RS22510.
- trans-4-hydroxy-L-proline + FAD <-> L-1-Pyrroline-3-hydroxy-5-carboxylate + FADH2 + H+ in the cytosol. Proline dehydrogenase (trans-4-Hydroxy-L-proline) (EC 1.5.99.8), encoded by BAE61_RS22510.
- Glutathionylspermidine + H2O -> Reduced glutathione + Spermidine in the cytosol. Glutathionylspermidine amidase (EC 3.5.1.78), encoded by BAE61_RS04975.
- ATP + Reduced glutathione + Spermidine -> ADP + Glutathionylspermidine + H+ + phosphate in the cytosol. Glutathionylspermidine synthetase (EC 6.3.1.8), encoded by BAE61_RS04975.
- Acetyl-CoA + Spermidine -> N(1)-acetylspermidinium(2+) + CoA + H+ in the cytosol. Spermidine acetyltransferase (EC 2.3.1.57), encoded by WP_001138584.1 or BAE61_RS11370.
- Acetyl-CoA + Spermidine -> CoA + H+ + N(8)-acetylspermidinium(2+) in the cytosol. Spermidine acetyltransferase (N8) (EC 2.3.1.57, 2.6.1.29), encoded by WP_001138584.1 or BAE61_RS11370.

Subsystem: Arginine and proline metabolism